AGORA2 Escherichia coli KTE83, a genome-scale metabolic model of Escherichia coli KTE83: subsystems with one or two reactions

- ATP + Dimethylallyl diphosphate + proton <-> Isopentenyladenosine-5-triphosphate + Diphosphate in the cytosol. 2-Isopentenyl-diphosphate:ATP delta2-isopentenyltransferase, encoded by WP_000764731.1 or A1W1_RS04075.
- ADP + Dimethylallyl diphosphate + proton <-> Isopnetenyladenosine-5-diphosphate + Diphosphate in the cytosol. 2-Isopentenyl-diphosphate:ADP delta2-isopentenyltransferase, encoded by A1W1_RS04075 or WP_000764731.1.
Subsystem: Zeatin biosynthesis

- (Hydroxymethylphenyl)succinyl-CoA + Nicotinamide adenine dinucleotide <-> Benzoylsuccinyl-CoA + proton + Nicotinamide adenine dinucleotide - reduced in the cytosol. (3S)-3-Hydroxyacyl-CoA:NAD+ oxidoreductase, encoded by A1W1_RS08505 or A1W1_RS00625.
- 4-Methylmuconolactone <-> 3-Methylmuconolactone in the cytosol. 4-Carboxymethyl-4-methylbut-2-en-1,4-olide methylmutase, encoded by WP_001295318.1.
Subsystem: Toluene degradation

- 3-hydroxypropanoyl-CoA(4-) <-> Water + acryloyl-CoA(4-) in the cytosol. 3-Hydroxypropionyl-CoA hydro-lyase, encoded by (A1W1_RS00625 or A1W1_RS08505) or (WP_001069450.1 or A1W1_RS11535).
Subsystem: Carbon fixation pathways in prokaryotes

- 2-Aminobut-2-enoate + Water <-> 2-Oxobutanoate + Ammonium in the cytosol. 2-Aminobut-2-enoate aminohydrolase (spontaneous), encoded by A1W1_RS11210.
Subsystem: Glycine, serine and threonine metabolism

- Biuret + Water <-> Allophanate + Ammonium in the cytosol. biuret amidohydrolase, encoded by WP_000114984.1 or A1W1_RS03595.
- Biuret + Water + proton <-> Carbon dioxide + Ammonium + Urea in the cytosol. Biuret amidohydrolase, encoded by A1W1_RS03595 or WP_000114984.1.
Subsystem: Atrazine degradation

- Benzamide [extracellular space] <-> Benzamide [periplasm]. Benzamide diffusion extracellular to periplasm, no gene assigned.
Subsystem: Transport, extracellular

- (3S)-Citryl-CoA <-> Acetyl-CoA + proton + Oxaloacetate in the cytosol. (3S)-citryl-CoA oxaloacetate-lyase (acetyl-CoA-forming), encoded by A1W1_RS16005 or WP_000478684.1.
Subsystem: C5-branched dibasic acid metabolism

- 2 Ferrocytochrome C + Hydrogen peroxide + 2 proton -> 2 Ferricytochrome c + 2 Water in the cytosol. Cytochrome c peroxidase (EC 1.11.1.5), encoded by WP_000784847.1.
- Water + Diphosphate -> proton + 2 hydrogenphosphate in the cytosol. Inorganic Diphosphatase (EC 3.6.1.1), encoded by A1W1_RS23145 or WP_000055072.1.
Subsystem: Oxidative phosphorylation

- Water + Isochorismate -> 2,3-Dihydro-2,3-dihydroxybenzoate + Pyruvate in the cytosol. isochorismatase (EC 3.3.2.1), encoded by A1W1_RS18640 or WP_001007148.1.
- 2,3-Dihydro-2,3-dihydroxybenzoate + Nicotinamide adenine dinucleotide <-> 2,3-Dihydroxybenzoate + proton + Nicotinamide adenine dinucleotide - reduced in the cytosol. 2,3-dihydro-2,3-dihydroxybenzoate dehydrogenase (EC 1.3.1.28), encoded by A1W1_RS18635.
Subsystem: Biosynthesis of siderophore group nonribosomal peptides

- CDP-4-dehydro-3-6-dideoxy-D-glucose + Water + Nicotinamide adenine dinucleotide <-> CDP-4-dehydro-6-deoxy-D-glucose + proton + Nicotinamide adenine dinucleotide - reduced in the cytosol. CDP-4-dehydro-3,6-dideoxy-D-glucose:NAD+ 3-oxydoreductase, encoded by WP_000643334.1 or WP_000667052.1.
- CDP-4-dehydro-3-6-dideoxy-D-glucose + Water + Nicotinamide adenine dinucleotide phosphate <-> CDP-4-dehydro-6-deoxy-D-glucose + proton + Nicotinamide adenine dinucleotide phosphate - reduced in the cytosol. CDP-4-dehydro-3,6-dideoxy-D-glucose:NADP+ 3-oxydoreductase, encoded by WP_000643334.1 or WP_000667052.1.
Subsystem: Polyketide sugar unit biosynthesis

- 2,3-Dimethylmalate <-> Propionate + Pyruvate in the cytosol. 2,3-Dimethylmalate pyruvate-lyase, encoded by WP_000639989.1.
Subsystem: Nicotine degradation

- Flavin adenine dinucleotide oxidized + Water + trimethylamine -> Flavin adenine dinucleotide reduced + proton + Trimethylamine N-oxide in the cytosol. NADH:trimethylamine-N-oxide oxidoreductase, irreversible, encoded by A1W1_RS16455 or A1W1_RS11425.
- 2 proton + Nicotinamide adenine dinucleotide - reduced + Trimethylamine N-oxide -> Water + Nicotinamide adenine dinucleotide + trimethylamine in the cytosol. NADH:trimethylamine-N-oxide oxidorductase, irreversible, encoded by A1W1_RS16455 or A1W1_RS11425.
Subsystem: Primary amine metabolism

- 2-Oxoglutarate + Gibberellin A9 + O2 <-> Carbon dioxide + Gibberellin A4 + Succinate in the cytosol. (Gibberellin-9),2-oxoglutarate:oxygen oxidoreductase (3beta-hydroxylating), encoded by WP_000004074.1.
- 2-Oxoglutarate + Gibberellin 20 + O2 -> Carbon dioxide + Gibberellin 1 + Succinate in the cytosol. (Gibberellin-20),2-oxoglutarate:oxygen oxidoreductase (3beta-hydroxylating), encoded by WP_000004074.1.
Subsystem: Diterpenoid biosynthesis

- Water + Lactulose -> D-Fructose + D-Galactose in the cytosol. B-galactosidase (Lactulose), encoded by 1182689.3.323_12.peg.
Subsystem: Heparan sulfate degradation

- L-Glutamyl-tRNA(Glu) + proton + Nicotinamide adenine dinucleotide phosphate - reduced -> L-Glutamate 1-semialdehyde + Nicotinamide adenine dinucleotide phosphate + tRNA (Glu) in the cytosol. glutamyl-tRNA reductase (EC 1.2.1.70), encoded by WP_001299679.1 or A1W1_RS14980.
- ATP + L-glutamate + tRNA (Glu) -> AMP + L-Glutamyl-tRNA(Glu) + Diphosphate in the cytosol. Glutamyl-tRNA synthetase (EC 6.1.1.17), encoded by A1W1_RS08285.
Subsystem: tRNA Charging

- Mercury + Nicotinamide adenine dinucleotide phosphate <-> proton + Hg2+ + Nicotinamide adenine dinucleotide phosphate - reduced in the cytosol. Hg:NADP+ oxidoreductase, encoded by A1W1_RS10325.
Subsystem: Inorganic ion metabolism

- gibberellin A1(1-) + Water -> GA2 + D-Galactose in the cytosol. Beta-Galactosidase (EC 3.2.1.23), encoded by WP_000177868.1 or A1W1_RS20110.
Subsystem: Glycosphingolipid metabolism

- 5(S)-HPETE(1-) + 2 Reduced glutathione -> 5(S)-HETE + Oxidized glutathione + Water in the cytosol. Glutathione Peroxidase (EC 1.11.1.9), encoded by WP_001154187.1 or A1W1_RS12225.
Subsystem: Arachidonic acid metabolism

- 3a,7a-Dihydroxy-5b-24-oxocholestanoyl-CoA + Coenzyme A -> chenodeoxycholoyl coenzyme a + Propanoyl-CoA in the cytosol. Propanoyl Coenzyme A C-Acyltransferase cytosolic, encoded by A1W1_RS20120 or WP_001445686.1.
- Nicotinamide adenine dinucleotide + 5beta-cholestane-3alpha,7alpha,26-triol <-> proton + Nicotinamide adenine dinucleotide - reduced + 3alpha,7alpha-dihydroxy-5beta-cholestan-26-al in the cytosol. Alcohol Dehydrogenase Bile Acid Biosynthesis, encoded by A1W1_RS22940 or A1W1_RS01925 or A1W1_RS14835 or WP_000645191.1 or A1W1_RS20190 or WP_001058802.1 or A1W1_RS13530 or WP_001362455.1.
Subsystem: Bile acid synthesis

- Protein serine <-> [Protein]-D-serine in the cytosol. [Protein]-L-serine epimerase, encoded by A1W1_RS00005 or WP_000201825.1.
- ATP + Protein histidine -> ADP + proton + Protein N-pros-phosphohistidine in the cytosol. ATP:protein-L-histidine N(pi)-phosphotransferase, encoded by WP_000095707.1 or A1W1_RS08725 or A1W1_RS04375.
Subsystem: Histone phosphorylation

- cis-2-Methyl-5-isopropylhexa-2,5-dienal + Water + Nicotinamide adenine dinucleotide <-> cis-2-Methyl-5-isopropylhexa-2,5-dienoic acid + 2 proton + Nicotinamide adenine dinucleotide - reduced in the cytosol. cis-2-Methyl-5-isopropylhexa-2,5-dienal dehydrogenase, encoded by A1W1_RS02920 or WP_001289182.1 or WP_000799946.1.
- Water + Nicotinamide adenine dinucleotide + trans-2-Methyl-5-isopropylhexa-2,5-dienal <-> 2 proton + Nicotinamide adenine dinucleotide - reduced + trans-2-Methyl-5-isopropylhexa-2,5-dienoic acid in the cytosol. trans-2-Methyl-5-isopropylhexa-2,5-dienal dehydrogenase, encoded by A1W1_RS02920 or WP_001289182.1 or WP_000799946.1.
Subsystem: Limonene and pinene degradation

- 2-Methylnaphthalene + Fumarate -> Naphthyl-2-methyl-succinic acid in the cytosol. Spore photoproduct lyase (EC 4.1.99.-), encoded by WP_001076997.1.
- Naphthyl-2-methyl-succinic acid + Succinyl-CoA <-> Naphthyl-2-methyl-succinyl-CoA + Succinate in the cytosol. Acetyl-CoA:acetoacetyl-CoA transferase, alpha subunit (EC 2.8.3.8) (EC 2.8.3.-), encoded by (A1W1_RS09090 or A1W1_RS12310) and (A1W1_RS09095 or A1W1_RS12310).
Subsystem: Naphthalene degradation

- Ornithine <-> D-ornithinium(1+) in the cytosol. Ornithine racemase, encoded by A1W1_RS00625 or A1W1_RS08505.
Subsystem: D-Arginine and D-ornithine metabolism

- (Z)-Phenylacetaldehyde oxime <-> Benzyl cyanide + Water in the cytosol. (Z)-phenylacetaldehyde-oxime hydro-lyase, encoded by WP_000197840.1 or WP_001147321.1 or A1W1_RS23985 or A1W1_RS15115.
Subsystem: Cyanoamino acid metabolism

- Water + pantetheine -> cysteaminium + (R)-Pantothenate in the cytosol. (R)-Pantetheine Amidohydrolase (EC 3.5.1.92), encoded by A1W1_RS12065 or WP_000368473.1.
- N-[(R)-pantothenoyl]-L-cysteinate + ATP <-> N-((R)-4-Phosphopantothenoyl)-L-cysteine + ADP + proton in the cytosol. ATP:Pantothenate 4-Phosphotransferase (EC 2.7.1.33), encoded by A1W1_RS24390.
Subsystem: CoA catabolism

- ATP + Lipoate <-> lipoyl-AMP(1-) + Diphosphate in the cytosol. RE1944 (EC 2.3.1.65), encoded by A1W1_RS22190 or A1W1_RS22185.
Subsystem: Lipoate metabolism

- Water + 1-phosphatidyl-1D-myo-inositol 3-phosphate(3-) <-> 1-phosphatidyl-1D-myo-inositol(1-) + hydrogenphosphate in the cytosol. RE3270C, encoded by WP_050557427.1.
Subsystem: Phosphatidylinositol phosphate metabolism

- 1,2-Dehydroreticulinium + Nicotinamide adenine dinucleotide phosphate - reduced <-> Nicotinamide adenine dinucleotide phosphate + (R)-Reticuline in the cytosol. (R)-reticuline:NADP+ oxidoreductase, encoded by A1W1_RS02400.
- S-Adenosyl-L-methionine + Phospholipid olefinic fatty acid <-> S-Adenosyl-L-homocysteine + proton + Phospholipid methylene fatty acid in the cytosol. S-Adenosyl-L-methionine:unsaturated-phospholipid methyltransferase, encoded by A1W1_RS00680.
Subsystem: Isoquinoline alkaloid biosynthesis

- Water + Sedoheptulose 1,7-bisphosphate -> hydrogenphosphate + Sedoheptulose 7-phosphate in the cytosol. Sedoheptulose 1,7-bisphosphate 1-phosphohydrolase, encoded by A1W1_RS10250.
Subsystem: Carbon fixation in photosynthetic organisms

- Water + Se-Adenosylselenohomocysteine -> Adenosine + Selenohomocysteine in the cytosol. Se-Adenosylselenohomocysteine Hydrolase (EC 3.3.1.1), encoded by WP_001007148.1.
- ATP + Water + Selenide -> AMP + hydrogenphosphate + Selenophosphate in the cytosol. Selenophosphate Synthase (EC 2.7.9.3), encoded by A1W1_RS11970 or (WP_000371928.1 or WP_001309541.1).
Subsystem: Selenoamino acid metabolism